4 hydroxyphenylacetate catabolism in an organism or community that the file does not name
Subsystem of SRR9219891.asm1 (Gibbons-Lab/2021_microbiome_course_data), a genome-scale metabolic model of an organism or community that the file does not name. It holds 9 reactions and 5 genes.
The model file names no subsystems; reactions are grouped by the subsystem or pathway that their identifiers have in BiGG, VMH, KEGG or MetaCyc, so a group may be only a fragment of its pathway.

1. 4 hydroxyphenylacetate 3 monooxygenase nadh, EC 1.14.14.9
   4 Hydroxyphenylacetic acid C8H8O3 + H+ + NADH + O2 -> 3-4-Dihydroxyphenylacetate + H2O + NAD+  (cytosol)
   Genes: k141_40_492

2. 3 4 dihydroxyphenylacetate 2 3 dioxygenase, EC 1.13.11.15
   3-4-Dihydroxyphenylacetate + O2 -> 2-Hydroxy-5-carboxymethylmuconate-Semialdehyde + H+  (cytosol)

3. 4 carboxy 2 hydroxymuconate 6 semialdehyde dehydrogenase, EC 1.1.1.312, 1.2.1.60
   2-Hydroxy-5-carboxymethylmuconate-Semialdehyde + H2O + NAD+ -> 5-Carboxymethyl-2-hydroxymuconate + 2 H+ + NADH  (cytosol)
   Genes: k141_70_29

4. 5 carboxymethyl 2 hydroxymuconate delta isomerase, EC 5.3.3.10
   5-Carboxymethyl-2-hydroxymuconate -> 5-Carboxy-2-oxohept-3-enedioate  (cytosol)

5. 5 carboxy 2 oxohept 3 enedioate decarboxylation
   5-Carboxy-2-oxohept-3-enedioate + H+ -> 2-Hydroxyhepta-2-4-dienedioate + CO2  (cytosol)
   Genes: k141_40_292

6. 2hh24dd hydratase
   2-Hydroxyhepta-2-4-dienedioate + H2O -> 4-Hydroxy-2-ketopimelate  (cytosol)
   Genes: k141_22_142

7. 4h2kpi Lyase, EC 4.1.2.52
   4-Hydroxy-2-ketopimelate -> Pyruvate + Succinic semialdehyde  (cytosol)
   Genes: k141_60_13

8. 4 hydroxyphenylacetate 3 monooxygenase nadh, EC 1.14.14.9
   4-Hydroxyphenylacetate + H+ + NADH + O2 -> 3-4-Dihydroxyphenylacetate + H2O + NAD+  (cytosol)
   Genes: k141_40_492

9. 3 4 dihydroxyphenylacetate 2 3 dioxygenase, EC 1.13.11.15
   3-4-Dihydroxyphenylacetate + O2 -> 2-Hydroxy-5-carboxymethylmuconate-Semialdehyde + H+  (cytosol)